Purine metabolism in Limosilactobacillus reuteri
Subsystem of Lreu_TMW1_112 (Lactobacillus_reuteri_MM41A_GEM), a genome-scale metabolic model of Limosilactobacillus reuteri. It holds 4 reactions and 7 genes.
The model file names no subsystems; reactions are grouped by the subsystem or pathway that their identifiers have in BiGG, VMH, KEGG or MetaCyc, so a group may be only a fragment of its pathway.

1. Deoxyadenosine kinase, EC 2.7.1.145, 2.7.1.74, 2.7.1.76
   ATP + Deoxyadenosine -> ADP + DAMP + H+  (cytosol)
   Genes: (LLMG_RS06755_missing or HF82_RS07415) or (HF82_RS03705 or HF82_RS07415)
   Rhea 23452, 23453; KEGG R02089; MetaNetX MNXR97079

2. Deoxyguanosine kinase, EC 2.7.1.113, 2.7.1.145, 2.7.1.74
   ATP + Deoxyguanosine -> ADP + DGMP + H+  (cytosol)
   Genes: (HF82_RS07415 or LLMG_RS06755_missing) or (HF82_RS07415 or HF82_RS03705)
   Rhea 19201, 19202; KEGG R01967; MetaNetX MNXR97323

3. gnnuc, EC 3.2.2.1, 3.2.2.8
   Guanosine + H2O -> Guanine + D-Ribose  (cytosol)
   Genes: HF82_RS08360 or lp_2825_missing or HF82_RS00125

4. nucleoside diphophate kinase ATPIDP, EC 2.7.4.6
   ATP + IDP <-> ADP + ITP  (cytosol)
   Genes: HF82_RS00590

Genes: LLMG_RS06755_missing, HF82_RS07415, HF82_RS03705, HF82_RS08360, lp_2825_missing, HF82_RS00125, HF82_RS00590